Path2Models BMID000000142759: Biotin metabolism
Organism: Sarcophilus harrisii
5 reactions and 3 genes.
The model assigns no subsystems; reactions are grouped by the KEGG pathway of their KEGG reaction, so a group may be only a fragment of its pathway. Arrows are two-way because the pipeline did not curate directions.

1. Biotinyl-5'-AMP:apo-[carboxylase] ligase (AMP-forming) (MNXR48741_i), EC 6.3.4.10, 6.3.4.11, 6.3.4.15, 6.3.4.9
   H(+) + AMP + Holo-[carboxylase] <=> biotinyl-5'-AMP + Apo-[carboxylase]  (intracellular)
   Genes: HLCS

2. biotin:CoA ligase (AMP-forming) (MNXR934_i), EC 6.2.1.11, 6.3.4.10, 6.3.4.11, 6.3.4.15, 6.3.4.9
   H(+) + ATP + biotin <=> diphosphate(3-) + biotinyl-5'-AMP  (intracellular)
   Genes: HLCS

3. glutaryl-[acp]-methyl-ester:malonyl-[acyl-carrier protein] C-acyltransferase (decarboxylating) (MNXR61371_i), EC 2.3.1.179, 2.3.1.41
   CO(2) + holo-[acyl-carrier protein] + 3-Ketopimeloyl-[acp] methyl ester <=> carboxyacetyl-[acyl-carrier protein] + Glutaryl-[acp] methyl ester  (intracellular)
   Genes: OXSM

4. malonyl-[acyl-carrier protein]-methyl-ester:malonyl-[acyl-carrier protein] C-acyltransferase (MNXR61367_i), EC 2.3.1.179, 2.3.1.41
   CO(2) + holo-[acyl-carrier protein] + 3-Ketoglutaryl-[acp] methyl ester <=> carboxyacetyl-[acyl-carrier protein] + Malonyl-[acp] methyl ester  (intracellular)
   Genes: OXSM

5. N6-D-Biotinyl-L-lysine amidohydrolase (MNXR970_i), EC 3.5.1.12
   H2O + Biocytin <=> biotin + L-lysinium(1+)  (intracellular)
   Genes: BTD